Lipopolysaccharide biosynthesis in Arcanobacterium haemolyticum DSM 20595
Subsystem of KBase model GCF_000092365.1, a genome-scale metabolic model of Arcanobacterium haemolyticum DSM 20595. It holds 18 reactions.
The model file names no subsystems; reactions are grouped by the subsystem or pathway that their identifiers have in BiGG, VMH, KEGG or MetaCyc, so a group may be only a fragment of its pathway.

reaction | equation | compartment | EC | gene rule | PMID
rxn06729_c0: (R)-3-Hydroxytetradecanoly-[acyl-carrier-protein]:UDP-N-acetyl-glucosamine 3-O-(3-hydroxytetradecanoyl)transferase | UDP-N-acetylglucosamine + H+ + HMA -> UDP-3-O-(beta-hydroxymyristoyl)-N-acetylglucosamine + ACP | cytosol | 2.3.1.129 | - | -
rxn03146_c0: UDP-3-O-[(3R)-3-hydroxymyristoyl]-N-acetylglucosamine amidohydrolase | H2O + UDP-3-O-(beta-hydroxymyristoyl)-N-acetylglucosamine -> Acetate + UDP-3-O-(beta-hydroxymyristoyl)-D-glucosamine | cytosol | 3.5.1.108 | - | -
rxn06723_c0: (3R)-3-hydroxymyristoyl-[acyl-carrier protein]:UDP-3-O-[(3R)-3-hydroxymyristoyl]-alpha-D-glucosamine N-acetyltransferase | UDP-3-O-(beta-hydroxymyristoyl)-D-glucosamine + HMA -> UDP-2,3-bis(3-hydroxytetradecanoyl)glucosamine + ACP | cytosol | 2.3.1.191 | - | -
rxn03130_c0: UDP-2,3-bis[(3R)-3-hydroxymyristoyl]-alpha-D-glucosamine 2,3-bis[(3R)-3-hydroxymyristoyl]-beta-D-glucosaminyl 1-phosphate phosphohydrolase | H2O + UDP-2,3-bis(3-hydroxytetradecanoyl)glucosamine -> 2 H+ + UMP + Lipid X | cytosol | 3.6.1.54 | - | -
rxn03159_c0: UDP-2,3-bis(3-hydroxytetradecanoyl)glucosamine:2,3-bis-(3-hydroxytetradecanoyl)-alpha-D-glucosaminyl-1-phosphate 2,3-bis(3-hydroxytetradecanoyl)-glucosaminyltransferase | UDP-2,3-bis(3-hydroxytetradecanoyl)glucosamine + Lipid X -> UDP + Lipid A disaccharide | cytosol | 2.4.1.182 | - | -
rxn03181_c0: ATP:2,3,2',3'-tetrakis(3-hydroxytetradecanoyl)-D-glucosaminyl-beta-D-1,6-glucosaminyl-alpha-phosphate 4-O'-phosphotransferase | ATP + Lipid A disaccharide -> ADP + H+ + Lipid IV(A) | cytosol | 2.7.1.130 | - | -
rxn03182_c0: CMP-3-deoxy-D-manno-oct-2-ulosonate:lipid IVA 3-deoxy-D-manno-oct-2-ulosonate transferase | CMP-KDO + Lipid IV(A) -> CMP + H+ + KDO-lipid IV(A) | cytosol | 2.4.99.12 | - | -
rxn03439_c0: CMP-3-deoxy-D-manno-oct-2-ulosonate:(KDO)-lipid IVA 3-deoxy-D-manno-oct-2-ulosonate transferase | CMP-KDO + KDO-lipid IV(A) -> CMP + H+ + kdo2-lipid iva | cytosol | 2.4.99.13 | - | -
rxn06865_c0: Endotoxin Synthesis (lauroyl transferase) | kdo2-lipid iva + Dodecanoyl-ACP -> Lauroyl-KDO2-lipid IV(A) + ACP | cytosol | 2.3.1.-, 2.3.1.241 | - | -
rxn06848_c0: Endotoxin Synthesis (myristoyl transferase) | Lauroyl-KDO2-lipid IV(A) + Myristoyl-ACP -> kdo2-lipid a + ACP | cytosol | 2.3.1.- | - | -
rxn03917_c0: D-glycero-beta-D-manno-heptose-7-phosphate aldose-ketose-isomerase | Sedoheptulose7-phosphate -> D-Glycero-D-manno-heptose7-phosphate | cytosol | 5.3.1.28 | - | -
rxn03918_c0: ATP:D-glycero-beta-D-manno-heptose 7-phosphate 1-phosphotransferase | ATP + D-Glycero-D-manno-heptose7-phosphate -> ADP + H+ + D-Glycero-D-manno-heptose1-7-bisphosphate | cytosol | 2.7.1.167 | - | -
rxn03919_c0: D-glycero-beta-D-manno-heptose 1,7-bisphosphate 7-phosphohydrolase | H2O + D-Glycero-D-manno-heptose1-7-bisphosphate -> Phosphate + D-Glycero-D-manno-heptose1-phosphate | cytosol | 3.1.3.82 | - | -
rxn03916_c0: ATP:D-glycero-beta-D-manno-heptose 1-phosphate adenylyltransferase | ATP + D-Glycero-D-manno-heptose1-phosphate -> PPi + ADP-D-glycero-D-manno-heptose | cytosol | 2.7.7.70 | - | -
rxn03511_c0: ADP-D-glycero-D-manno-heptose 6-epimerase | ADP-D-glycero-D-manno-heptose -> ADP-L-glycero-D-manno-heptose | cytosol | 5.1.3.20 | - | -
rxn02331_c0: phosphoenolpyruvate:D-arabinose-5-phosphate C-(1-carboxyvinyl)transferase (phosphate-hydrolysing, 2-carboxy-2-oxoethyl-forming) | H2O + Phosphoenolpyruvate + D-Arabinose5-phosphate -> Phosphate + 3-Deoxy-D-manno-octulosonate8-phosphate | cytosol | 2.5.1.55, 4.1.2.16 | - | -
rxn02404_c0: 3-Deoxy-D-manno-octulosonate-8-phosphate 8-phosphohydrolase | H2O + 3-Deoxy-D-manno-octulosonate8-phosphate -> Phosphate + KDO | cytosol | 3.1.3.45 | - | -
rxn02405_c0: CTP:3-deoxy-D-manno-octulosonate cytidylyltransferase | CTP + KDO -> PPi + H+ + CMP-KDO | cytosol | 2.7.7.38 | - | -